Xylene degradation - Geobacillus sp. GHH01
KEGG pathway ggh00622
Organism: Geobacillus sp. GHH01 (Prokaryotes > Bacteria > Bacilli > Geobacillus)
Projected from a reference pathway through KEGG orthologs, so not all of it need apply to this organism.
Class: Metabolism > Xenobiotics biodegradation and metabolism

[Reactions]
* 2-Hydroxy-2,4-pentadienoate => 4-Hydroxy-2-oxopentanoate. 2-Hydroxy-2,4-pentadienoate + H2O <=> 4-Hydroxy-2-oxopentanoate (R02601, EC 4.2.1.80). Catalysed by 2-keto-4-pentenoate hydratase: GHH_c14820.
* 4-Hydroxy-2-oxopentanoate => Pyruvate + Acetaldehyde. Acetaldehyde + Pyruvate <=> 4-Hydroxy-2-oxopentanoate (R00750, EC 4.1.3.39). Catalysed by 4-hydroxy-2-oxovalerate/4-hydroxy-2-oxohexanoate aldolase: pheE (GHH_c14840).
* Acetaldehyde <=> Acetyl-CoA. Acetaldehyde + CoA + NAD+ <=> Acetyl-CoA + NADH + H+ (R00228, EC 1.2.1.10). Catalysed by acetaldehyde dehydrogenase: pheF (GHH_c14830).
* 2-Hydroxy-5-methyl-cis,cis-muconic semialdehyde => 2-Hydroxy-5-methyl-cis,cis-muconate. 2-Hydroxy-5-methyl-cis,cis-muconic semialdehyde + NAD+ + H2O <=> 2-Hydroxy-5-methyl-cis,cis-muconate + NADH + H+ (R05353, EC 1.2.1.85). Catalysed by aminomuconate-semialdehyde/2-hydroxymuconate-6-semialdehyde dehydrogenase: dmpC (GHH_c14810).
* 2-Hydroxy-5-methyl-cis,cis-muconate <=> 2-Oxo-5-methyl-cis-muconate (R05389, EC 5.3.2.6). Catalysed by 4-oxalocrotonate tautomerase: GHH_c14860, ywhB (GHH_c35040).
* 2-Oxo-5-methyl-cis-muconate => 2-Hydroxy-cis-hex-2,4-dienoate. 2-Oxo-5-methyl-cis-muconate <=> 2-Hydroxy-cis-hex-2,4-dienoate + CO2 (R05374, EC 4.1.1.77). Catalysed by 2-oxo-3-hexenedioate decarboxylase: GHH_c14850.
* 4-Hydroxy-2-oxohexanoic acid => Pyruvate + Propanal. Propanal + Pyruvate <=> 4-Hydroxy-2-oxohexanoic acid (R05298, EC 4.1.3.43). Catalysed by 4-hydroxy-2-oxovalerate/4-hydroxy-2-oxohexanoate aldolase: pheE.
